Threonine and Lysine Metabolism in an organism or community that the file does not name
Subsystem of E. coli iJR904 (bioasp/meneco-pp), a genome-scale metabolic model of an organism or community that the file does not name. It holds 14 reactions.
The model file names no subsystems; reactions are grouped by the subsystem or pathway that their identifiers have in BiGG, VMH, KEGG or MetaCyc, so a group may be only a fragment of its pathway.

reaction | equation | compartment | EC | gene rule | PMID
Aspartate kinase | asp-L + ATP C10H12N5O13P3 ⇌ ADP C10H12N5O10P2 + 4-Phospho-L-aspartate | cytosol | 2.7.2.4 | - | -
Aspartate-semialdehyde dehydrogenase | L-Aspartate 4-semialdehyde + NADP+ + Phosphate ⇌ H+ + NADPH + 4-Phospho-L-aspartate | cytosol | 1.2.1.11 | - | -
L-allo-threonine dehydrogenase | athr-L + NADP+ ⇌ L-2-Amino-3-oxobutanoate + H+ + NADPH | cytosol | 1.1.1.381 | - | -
L-2-amino-3-oxobutanoate decarboxylation (spontaneous) | L-2-Amino-3-oxobutanoate + H+ → CO2 + Aminoacetone | cytosol | 1.1.1.381 | - | -
Dihydrodipicolinate reductase (NADPH) | 2,3-Dihydrodipicolinate + H+ + NADPH → NADP+ + 2,3,4,5-Tetrahydrodipicolinate | cytosol | 1.3.1.26 | - | -
Tetrahydrodipicolinate succinylase | H2O + Succinyl-CoA + 2,3,4,5-Tetrahydrodipicolinate → N-Succinyl-2-L-amino-6-oxoheptanedioate + CoA | cytosol | 2.3.1.117 | - | -
Succinyldiaminopimelate transaminase | 2-Oxoglutarate + N-Succinyl-LL-2,6-diaminoheptanedioate ⇌ glu-L + N-Succinyl-2-L-amino-6-oxoheptanedioate | cytosol | 2.6.1.17 | - | -
Homoserine dehydrogenase (NADPH) | hom-L + NADP+ ⇌ H+ + NADPH + L-Aspartate 4-semialdehyde | cytosol | 1.1.1.3 | - | -
Phospho-L-threonine phosphatase (periplasmic) | H2O + L-Threonine O-3-phosphate → Phosphate + thr-L | periplasm | 3.1.3 | - | -
Succinyl-diaminopimelate desuccinylase | H2O + N-Succinyl-LL-2,6-diaminoheptanedioate → Succinate + 26dap-LL | cytosol | 3.5.1.18 | - | -
Diaminopimelate epimerase | 26dap-LL ⇌ Meso-2,6-Diaminoheptanedioate | cytosol | 5.1.1.7 | - | -
Diaminopimelate decarboxylase | Meso-2,6-Diaminoheptanedioate + H+ → CO2 + lys-L | cytosol | 4.1.1.20 | - | -
Lysine decarboxylase | H+ + lys-L → CO2 + 1,5-Diaminopentane | cytosol | 4.1.1.18 | - | -
Threonine synthase | H2O + O-Phospho-L-homoserine → thr-L + Phosphate | cytosol | 4.2.3.1 | - | -